Pathway: 2-Oxocarboxylic acid metabolism - Paenimyroides aestuarii
KEGG pathway paae01210
Organism: Paenimyroides aestuarii (Prokaryotes > Bacteria > Bacteroidota > Paenimyroides)
Projected from a reference pathway through KEGG orthologs, so not all of it need apply to this organism.
Class: Pathway map

2-Oxocarboxylic acids, also called 2-oxo acids and alpha-keto acids, are the most elementary set of metabolites that includes pyruvate (2-oxopropanoate), 2-oxobutanoate, oxaloacetate (2-oxosuccinate) and 2-oxoglutarate. This diagram illustrates the architecture of chain extension and modification reaction modules for 2-oxocarboxylic acids. The chain extension module RM001 is a tricarboxylic pathway where acetyl-CoA derived carbon is used to extend the chain length by one. The chain modification modules RM002 (including RM032) and RM033, together with a reductive amination step (RC00006 or RC00036), generate basic and branched-chain amino acids, respectively. The modification module RM030 is used in the biosynthesis of glucosinolates, a class of plant secondary metabolites, for conversion to oxime followed by addition of thio-glucose moiety. Furthermore, the chain extension from 2-oxoadipate to 2-oxosuberate is followed by coenzyme B biosynthesis in methonogenic archaea.

Citrate cycle, first carbon oxidation, oxaloacetate => 2-oxoglutarate (module M00010, complete in this genome):
1) Oxaloacetate + Acetyl-CoA => Citrate. Citrate + CoA <=> Acetyl-CoA + H2O + Oxaloacetate (R00351, EC 2.3.3.1). Catalysed by citrate synthase: NPX36_08150.
2) Citrate => Isocitrate. Citrate <=> cis-Aconitate + H2O (R01325, EC 4.2.1.3). Catalysed by aconitate hydratase A / 2-methylisocitrate dehydratase: NPX36_12350. Then: Isocitrate <=> cis-Aconitate + H2O (R01900, EC 4.2.1.3). Catalysed by aconitate hydratase A / 2-methylisocitrate dehydratase: NPX36_12350. Alternatively: Citrate <=> Isocitrate (R01324, EC 4.2.1.3). Catalysed by aconitate hydratase A / 2-methylisocitrate dehydratase: NPX36_12350.
3) Isocitrate => 2-Oxoglutarate. Isocitrate + NADP+ <=> Oxalosuccinate + NADPH + H+ (R01899, EC 1.1.1.42). Catalysed by isocitrate dehydrogenase: NPX36_06775, NPX36_13720. Then: Oxalosuccinate <=> 2-Oxoglutarate + CO2 (R00268, EC 1.1.1.42). Catalysed by isocitrate dehydrogenase: NPX36_06775, NPX36_13720. Alternatively: Isocitrate + NADP+ <=> 2-Oxoglutarate + CO2 + NADPH + H+ (R00267, EC 1.1.1.42). Catalysed by isocitrate dehydrogenase: NPX36_06775, NPX36_13720.

Further reactions:
  3-Methyl-2-oxobutanoic acid <=> L-Valine. L-Valine + 2-Oxoglutarate <=> 3-Methyl-2-oxobutanoic acid + L-Glutamate (R01214, EC 2.6.1.42). Catalysed by branched-chain amino acid aminotransferase: NPX36_01040, NPX36_09910.
  (S)-3-Methyl-2-oxopentanoic acid <=> L-Isoleucine. L-Isoleucine + 2-Oxoglutarate <=> (S)-3-Methyl-2-oxopentanoic acid + L-Glutamate (R02199, EC 2.6.1.42). Catalysed by branched-chain amino acid aminotransferase: NPX36_01040, NPX36_09910.
  N-Acetyl-L-glutamate 5-semialdehyde => N-Acetylornithine. N-Acetylornithine + 2-Oxoglutarate <=> N-Acetyl-L-glutamate 5-semialdehyde + L-Glutamate (R02283, EC 2.6.1.11). Catalysed by acetylornithine/N-succinyldiaminopimelate aminotransferase: NPX36_12495.
  N-Acetylornithine => L-Ornithine. N-Acetylornithine + H2O <=> Acetate + L-Ornithine (R00669, EC 3.5.1.16). Catalysed by acetylornithine deacetylase: NPX36_04260.
  L-Aspartate => 4-Phospho-L-aspartate. ATP + L-Aspartate <=> ADP + 4-Phospho-L-aspartate (R00480, EC 2.7.2.4). Catalysed by aspartate kinase: NPX36_03965.
  4-Phospho-L-aspartate => L-Aspartate 4-semialdehyde. L-Aspartate 4-semialdehyde + Orthophosphate + NADP+ <=> 4-Phospho-L-aspartate + NADPH + H+ (R02291, EC 1.2.1.11). Catalysed by aspartate-semialdehyde dehydrogenase: NPX36_06060.
  Links 2-Oxoglutarate + L-Phenylalanine and L-Glutamate + Phenylpyruvate. L-Phenylalanine + 2-Oxoglutarate <=> Phenylpyruvate + L-Glutamate (R00694, EC 2.6.1.1). Catalysed by aspartate aminotransferase: NPX36_00085, NPX36_11365.
  Links 2-Oxoglutarate + L-Tyrosine and L-Glutamate + 3-(4-Hydroxyphenyl)pyruvate. L-Tyrosine + 2-Oxoglutarate <=> 3-(4-Hydroxyphenyl)pyruvate + L-Glutamate (R00734, EC 2.6.1.1). Catalysed by aspartate aminotransferase: NPX36_00085, NPX36_11365.
  2-Oxoglutarate => Succinyl-CoA. 2-Oxoglutarate + CoA + NAD+ <=> Succinyl-CoA + CO2 + NADH + H+ (R08549, EC 1.2.1.105). Catalysed by 2-oxoglutarate dehydrogenase E1 component: NPX36_08535; dihydrolipoyl dehydrogenase: lpdA (NPX36_01060), lpdA (NPX36_10950); 2-oxoglutarate dehydrogenase E2 component (dihydrolipoamide succinyltransferase): odhB (NPX36_08540), NPX36_12255.
  2-Oxoadipate => Glutaryl-CoA. 2-Oxoadipate + CoA + NAD+ <=> Glutaryl-CoA + CO2 + NADH + H+ (R01933, EC 1.2.1.-). Catalysed by dihydrolipoyl dehydrogenase: lpdA; 2-oxoglutarate dehydrogenase E2 component (dihydrolipoamide succinyltransferase): odhB, NPX36_12255.
  Pyruvate => Acetyl-CoA. Pyruvate + CoA + NAD+ <=> Acetyl-CoA + CO2 + NADH + H+ (R00209, EC 1.2.1.104). Catalysed by pyruvate dehydrogenase E1 component subunit alpha: pdhA (NPX36_07295); pyruvate dehydrogenase E1 component subunit beta: NPX36_10140; dihydrolipoyl dehydrogenase: lpdA; pyruvate dehydrogenase E2 component (dihydrolipoyllysine-residue acetyltransferase): NPX36_07300.
  3-Methyl-2-oxobutanoic acid => 2-Methylpropanoyl-CoA. 3-Methyl-2-oxobutanoic acid + CoA + NAD+ <=> 2-Methylpropanoyl-CoA + CO2 + NADH + H+ (R01210, EC 1.2.1.25). Catalysed by dihydrolipoyl dehydrogenase: lpdA; 2-oxoisovalerate dehydrogenase E1 component: NPX36_12085.
  2-Oxobutanoate <=> (S)-2-Aminobutanoate. (S)-2-Aminobutanoate + 2-Oxoglutarate <=> 2-Oxobutanoate + L-Glutamate (R10991, EC 2.6.1.42). Catalysed by branched-chain amino acid aminotransferase: NPX36_01040, NPX36_09910.
  (S)-3-Methyl-2-oxopentanoic acid => (S)-2-Methylbutanoyl-CoA. (S)-3-Methyl-2-oxopentanoic acid + CoA + NAD+ <=> (S)-2-Methylbutanoyl-CoA + CO2 + NADH + H+ (R03171, EC 1.2.1.25). Catalysed by dihydrolipoyl dehydrogenase: lpdA; 2-oxoisovalerate dehydrogenase E1 component: NPX36_12085.
  Oxaloacetate <=> L-Aspartate. L-Aspartate + 2-Oxoglutarate <=> Oxaloacetate + L-Glutamate (R00355, EC 2.6.1.1). Catalysed by aspartate aminotransferase: NPX36_00085, NPX36_11365.
  4-Methyl-2-oxopentanoate <=> L-Leucine. L-Leucine + 2-Oxoglutarate <=> 4-Methyl-2-oxopentanoate + L-Glutamate (R01090, EC 2.6.1.42). Catalysed by branched-chain amino acid aminotransferase: NPX36_01040, NPX36_09910.
  4-Methyl-2-oxopentanoate => 3-Methylbutanoyl-CoA. 4-Methyl-2-oxopentanoate + CoA + NAD+ <=> 3-Methylbutanoyl-CoA + CO2 + NADH + H+ (R01651, EC 1.2.1.25). Catalysed by dihydrolipoyl dehydrogenase: lpdA; 2-oxoisovalerate dehydrogenase E1 component: NPX36_12085.
  Links 2-Oxo-5-methylthiopentanoic acid and Homomethionine. 2-Oxo-5-methylthiopentanoic acid + L-Amino acid <=> Homomethionine + 2-Oxo acid (R08622, EC 2.6.1.-). Catalysed by branched-chain amino acid aminotransferase: NPX36_01040, NPX36_09910.
  Links 2-Oxo-6-methylthiohexanoic acid and Dihomomethionine. 2-Oxo-6-methylthiohexanoic acid + L-Amino acid <=> Dihomomethionine + 2-Oxo acid (R08626, EC 2.6.1.-). Catalysed by branched-chain amino acid aminotransferase: NPX36_01040, NPX36_09910.

Modules complete in this genome:
  Citrate cycle, first carbon oxidation, oxaloacetate => 2-oxoglutarate (M00010)
  Citrate cycle, second carbon oxidation, 2-oxoglutarate => oxaloacetate (M00011)
  Pyruvate oxidation, pyruvate => acetyl-CoA (M00307)
